One subsystem of Path2Models BMID000000141267, a genome-scale metabolic model of Hydrogenobacter thermophilus (strain DSM 6534 / IAM 12695 / TK-6): 7 reactions and 16 genes.
The model assigns no subsystems; reactions are grouped by the KEGG pathway of their KEGG reaction, so a group may be only a fragment of its pathway. Arrows are two-way because the pipeline did not curate directions.

1. Acetyl-CoA:carbon-dioxide ligase (ADP-forming), EC 6.4.1.2
   H(+) + malonyl-CoA(5-) + ADP + phosphate ⇌ acetyl-CoA(4-) + ATP + bicarbonate  (intracellular)
   Genes: HTH_0262 or HTH_1623 or HTH_1705 or HTH_1917

2. Propionyladenylate:CoA propionyltransferase, EC 6.2.1.1, 6.2.1.17
   H(+) + AMP + propionyl-CoA(4-) ⇌ CoA + propanoyl-AMP(1-)  (intracellular)
   Genes: HTH_0077

3. ATP:propanoate adenylyltransferase, EC 2.8.3.1, 6.2.1.1, 6.2.1.17
   H(+) + ATP + propionate ⇌ diphosphate(3-) + propanoyl-AMP(1-)  (intracellular)
   Genes: HTH_0077

4. ATP:propanoate phosphotransferase, EC 2.7.2.1, 2.7.2.15
   ATP + propionate ⇌ propanoyl phosphate + ADP  (intracellular)
   Genes: HTH_0628 or MetaCyc_GC72_1331_MONOMER

5. 2-oxobutanoate:ferredoxin 2-oxidoreductase (CoA-propanoylating), EC 1.2.7.1, 1.2.7.2
   2 H(+) + CO(2) + 2 reduced ferredoxin + propionyl-CoA(4-) ⇌ CoA + 2-oxobutanoate + 2 oxidized ferredoxin  (intracellular)
   Genes: HTH_1095 or HTH_1096 or HTH_1097 or HTH_1098 or HTH_1551 or HTH_1552 or HTH_1553

6. Succinate:CoA ligase (ADP-forming), EC 6.2.1.4, 6.2.1.5
   ADP + phosphate + succinyl-CoA(5-) ⇌ CoA + succinate(2-) + ATP  (intracellular)
   Genes: HTH_1892 or HTH_1893

7. Succinate:CoA ligase (GDP-forming), EC 6.2.1.4
   H(+) + CoA + succinate(2-) + GTP ⇌ GDP(2-) + phosphate + succinyl-CoA(5-)  (intracellular)
   Genes: HTH_1892 or HTH_1893

Genes: HTH_1892, HTH_1893, HTH_0262, HTH_1623, HTH_1705, HTH_1917, HTH_0077, HTH_0628, MetaCyc_GC72_1331_MONOMER, HTH_1095, HTH_1096, HTH_1097, HTH_1098, HTH_1551, HTH_1552, HTH_1553

Subsystem: Propanoate metabolism